Shewanella_sp_NWS_MAG_00001_testmultiplegenomes (TheMEMOLab/SalmonMicrobialGenomeAtlas_SMGA): Streptomycin biosynthesis
Organism: an organism or community that the file does not name
6 reactions and 5 genes.
The model file names no subsystems; reactions are grouped by the subsystem or pathway that their identifiers have in BiGG, VMH, KEGG or MetaCyc, so a group may be only a fragment of its pathway.

1. ATP D glucose 6 phosphotransferase, EC 2.7.1.1, 2.7.1.2
   ATP + D-Glucose <-> H+ + ADP + D-Glucose 6-phosphate  (cytosol)
   Genes: Shewanella_sp._NWS_MAG_00001__testmultiplegenomes.RAST.CDS.2456

2. 1D myo Inositol 3 phosphate phosphohydrolase, EC 3.1.3.25
   H2O + 1D-myo-Inositol 3-phosphate -> Phosphate + Myo-Inositol  (cytosol)
   Genes: Shewanella_sp._NWS_MAG_00001__testmultiplegenomes.RAST.CDS.1211

3. dTTP alpha D glucose 1 phosphate thymidylyltransferase, EC 2.7.7.24
   D-Glucose 1-phosphate + DTTP -> Diphosphate + DTDPglucose  (cytosol)
   Genes: unknown gene

4. dTDPglucose 4 6 hydro lyase, EC 4.2.1.46
   DTDPglucose -> H2O + DTDP-4-dehydro-6-deoxy-D-glucose  (cytosol)
   Genes: unknown gene

5. dTDP 4 dehydro 6 deoxy D glucose 3 5 epimerase, EC 5.1.3.13
   DTDP-4-dehydro-6-deoxy-D-glucose <-> DTDP-4-dehydro-6-deoxy-L-mannose  (cytosol)
   Genes: Shewanella_sp._NWS_MAG_00001__testmultiplegenomes.RAST.CDS.3383 or Shewanella_sp._NWS_MAG_00001__testmultiplegenomes.RAST.CDS.3382 or Shewanella_sp._NWS_MAG_00001__testmultiplegenomes.RAST.CDS.55

6. dTDP 6 deoxy L mannose NADP plus 4 oxidoreductase, EC 1.1.1.133
   H+ + Nicotinamide adenine dinucleotide phosphate - reduced + DTDP-4-dehydro-6-deoxy-L-mannose -> Nicotinamide adenine dinucleotide phosphate + DTDP-L-rhamnose  (cytosol)
   Genes: unknown gene

Genes: Shewanella_sp._NWS_MAG_00001__testmultiplegenomes.RAST.CDS.2456, Shewanella_sp._NWS_MAG_00001__testmultiplegenomes.RAST.CDS.1211, Shewanella_sp._NWS_MAG_00001__testmultiplegenomes.RAST.CDS.3383, Shewanella_sp._NWS_MAG_00001__testmultiplegenomes.RAST.CDS.3382, Shewanella_sp._NWS_MAG_00001__testmultiplegenomes.RAST.CDS.55